Lactobacillus plantarum strain TMW 1.277 (Tjmoutinho/Lactobacillus): Tryptophan metabolism
Organism: Lactiplantibacillus plantarum
3 reactions and 2 genes.
The model file names no subsystems; reactions are grouped by the subsystem or pathway that their identifiers have in BiGG, VMH, KEGG or MetaCyc, so a group may be only a fragment of its pathway.

- H2O + NADP + 5-(2'-Formylethyl)-4,6-dihydroxypicolinate <-> NADPH + 2 H+ + 5-(2'-Carboxyethyl)-4,6-dihydroxypicolinate in the cytosol. rxn03366 (EC 1.2.1.-), encoded by 1590_._470_._peg_._2172.
- H2O + NAD + 5-(2'-Formylethyl)-4,6-dihydroxypicolinate <-> NADH + 2 H+ + 5-(2'-Carboxyethyl)-4,6-dihydroxypicolinate in the cytosol. rxn03365 (EC 1.2.1.-), encoded by 1590_._470_._peg_._2172.
- H2O + Indole-3-acetamide -> NH3 + Indoleacetate in the cytosol. Indole-3-acetamide amidohydrolase (EC 3.5.1.4), encoded by 1590_._470_._peg_._385.

Genes: 1590_._470_._peg_._2172, 1590_._470_._peg_._385